Limonene and pinene degradation in Pseudoalteromonas haloplanktis (strain TAC 125)
Subsystem of Path2Models BMID000000141809, a genome-scale metabolic model of Pseudoalteromonas haloplanktis (strain TAC 125). It holds 3 reactions and 5 genes.
The model assigns no subsystems; reactions are grouped by the KEGG pathway of their KEGG reaction, so a group may be only a fragment of its pathway. Arrows are two-way because the pipeline did not curate directions.

- H2O + perillyl aldehyde + NAD(+) <-> 2 H(+) + NADH(2-) + perillate in the intracellular. Aldehyde:NAD+ oxidoreductase (EC 1.2.1.3), encoded by PSHAb0219.
- 3-Hydroxy-2,6-dimethyl-5-methylene-heptanoyl-CoA <-> trans-2-Methyl-5-isopropylhexa-2,5-dienoyl-CoA + H2O in the intracellular. trans-2-Methyl-5-isopropylhexa-2,5-dienoyl-CoA hydro-lyase (EC 4.2.1.17), encoded by PSHAa0011 or PSHAa0903 or PSHAa0905 or PSHAa0967.
- 3-Hydroxy-2,6-dimethyl-5-methylene-heptanoyl-CoA <-> cis-2-Methyl-5-isopropylhexa-2,5-dienoyl-CoA + H2O in the intracellular. cis-2-Methyl-5-isopropylhexa-2,5-dienoyl-CoA hydro-lyase (EC 4.2.1.17), encoded by PSHAa0011 or PSHAa0903 or PSHAa0905 or PSHAa0967.

Genes: PSHAb0219, PSHAa0011, PSHAa0903, PSHAa0905, PSHAa0967